One subsystem of Skeletal Muscle ['T1(81436)'] (ACabbia/tissueModels-distance), a genome-scale metabolic model of an organism or community that the file does not name: 32 reactions and 36 genes.
The model file names no subsystems; reactions are grouped by the subsystem or pathway that their identifiers have in BiGG, VMH, KEGG or MetaCyc, so a group may be only a fragment of its pathway.

- 2-oxoglutarate(2-) + L-isoleucine <-> 3-methyl-2-oxovalerate + L-glutamate(1-) in the cytoplasm. isoleucine transaminase (EC 2.6.1.42), encoded by HGNC:976.
- 2-oxoglutarate(2-) + L-leucine <-> 4-methyl-2-oxopentanoate + L-glutamate(1-) in the cytoplasm. leucine transaminase (EC 2.6.1.42, 2.6.1.6, 2.6.1.67), encoded by HGNC:976.
- (R)-methylmalonyl-CoA(5-) <-> (S)-methylmalonyl-CoA(5-) in the mitochondrion. methylmalonyl-CoA epimerase/racemase (EC 5.1.99.1), encoded by HGNC:16732.
- proton + (S)-methylmalonyl-CoA(5-) -> carbon dioxide + propionyl-CoA(4-) in the mitochondrion. Methylmalonyl-CoA decarboxylase, mitochondrial (EC 4.1.1.41, 4.1.1.9), encoded by HGNC:7150.
- 2-methylacetoacetyl-CoA(4-) + coenzyme A(4-) <-> acetyl-CoA(4-) + propionyl-CoA(4-) in the mitochondrion. acetyl-CoA C-acetyltransferase, mitochondrial (EC 2.3.1.16, 2.3.1.9), encoded by HGNC:4803 or HGNC:83 or HGNC:93.
- ATP(4-) + hydrogencarbonate + propionyl-CoA(4-) -> ADP(3-) + proton + (S)-methylmalonyl-CoA(5-) + hydrogenphosphate in the mitochondrion. Propionyl-CoA carboxylase, mitochondrial (EC 6.4.1.3), encoded by HGNC:8653 and HGNC:8654.
- 3-methylbut-2-enoyl-CoA(4-) + ATP(4-) + hydrogencarbonate <-> trans-3-methylglutaconyl-CoA(5-) + ADP(3-) + proton + hydrogenphosphate in the mitochondrion. methylcrotonoyl-CoA carboxylase, mitochondrial (EC 6.4.1.4), encoded by HGNC:6936 and HGNC:6937.
- trans-3-methylglutaconyl-CoA(5-) + water <-> (3S)-3-hydroxy-3-methylglutaryl-CoA in the mitochondrion. methylglutaconyl-CoA hydratase (reversible), mitochondrial (EC 4.2.1.18), encoded by HGNC:890.
- 2-methylcrotonoyl-CoA(4-) + ATP(4-) + hydrogencarbonate <-> 2-methylglutaconyl-CoA + ADP(3-) + proton + hydrogenphosphate in the mitochondrion. RE2453, encoded by HGNC:6936 or HGNC:6937.
- 2-methylglutaconyl-CoA + water <-> 2-methylglutaconic acid + coenzyme A(4-) + proton in the mitochondrion. RE2454, encoded by HGNC:6936 or HGNC:6937.
- 2-methyl-3-oxopropanoate + coenzyme A(4-) + NAD(1-) -> carbon dioxide + NADH(2-) + propionyl-CoA(4-) in the mitochondrion. methylmalonate-semialdehyde dehydrogenase (EC 1.2.1.27), encoded by HGNC:7179.
- (2S,3S)-3-hydroxy-2-methylbutanoyl-CoA(4-) + NAD(1-) <-> 2-methylacetoacetyl-CoA(4-) + proton + NADH(2-) in the mitochondrion. 3-hydroxyacyl-CoA dehydrogenase (2-Methylacetoacetyl-CoA), mitochondrial (EC 1.1.1.178, 1.1.1.35), encoded by HGNC:3247 or HGNC:4799 or HGNC:4800.
- 3-hydroxy-2-isobutyrate + NAD(1-) <-> 2-methyl-3-oxopropanoate + proton + NADH(2-) in the mitochondrion. 3-hydroxyisobutyrate dehydrogenase, mitochondrial (EC 1.1.1.31), encoded by HGNC:4907.
- 2-methyl-3-oxopropanoate + L-glutamate(1-) <-> (S)-3-aminoisobutyric acid + 2-oxoglutarate(2-) in the mitochondrion. L-3-aminoisobutyrate transaminase, mitochondrial (EC 2.6.1.40), no gene assigned.
- 2-oxoglutarate(2-) + L-isoleucine <-> 3-methyl-2-oxovalerate + L-glutamate(1-) in the mitochondrion. isoleucine transaminase, mitochondrial (EC 2.6.1.42), encoded by HGNC:977.
- 3-methyl-2-oxovalerate + coenzyme A(4-) + NAD(1-) -> 2-methylbutanoyl-CoA(4-) + carbon dioxide + NADH(2-) in the mitochondrion. 2-oxoisovalerate dehydrogenase (acylating; 3-methyl-2-oxopentanoate), mitochondrial (EC 1.2.1, 1.2.1.25), encoded by (HGNC:2698 and HGNC:HGNC:987 and HGNC:986 and HGNC:HGNC:2898) or (HGNC:2698 and HGNC:HGNC:2898 and HGNC:HGNC:987 and HGNC:986).
- 2-methylbutanoyl-CoA(4-) + FAD -> 2-methylcrotonoyl-CoA(4-) + FADH2(2-) in the mitochondrion. acyl-CoA dehydrogenase (2-methylbutanoyl-CoA), mitochondrial (EC 1.3.99.3), encoded by HGNC:89 or HGNC:91.
- 2-methylcrotonoyl-CoA(4-) + water <-> (2S,3S)-3-hydroxy-2-methylbutanoyl-CoA(4-) in the mitochondrion. 2-Methylprop-2-enoyl-CoA (2-Methylbut-2-enoyl-CoA), mitochondrial (EC 4.2.1.17), encoded by HGNC:3151 or (HGNC:4801 and HGNC:4803).
- 2-methylbutanoyl-CoA(4-) + coenzyme Q10 -> 2-methylcrotonoyl-CoA(4-) + ubiquinol-10 in the mitochondrion. (S)-2-methylbutanoyl-CoA:acceptor 2,3-oxidoreductase Valine, leucine and isoleucine degradation EC:1.3.99.12, encoded by HGNC:91.
- 2-methyl-3-oxopropanoate + water + NAD(1-) <-> methylmalonic acid + 2 proton + NADH(2-) in the mitochondrion. (S)-Methylmalonate semialdehyde:NAD+ oxidoreductase Valine, leucine and isoleucine degradation EC:1.2.1.3, encoded by HGNC:403 or HGNC:404 or HGNC:407 or HGNC:412 or HGNC:877.
- water + (S)-methylmalonyl-CoA(5-) <-> methylmalonic acid + coenzyme A(4-) + proton in the mitochondrion. (S)-Methylmalonyl-CoA hydrolase Propanoate metabolism EC:3.1.2.17, no gene assigned.
- 4-methyl-2-oxopentanoate + coenzyme A(4-) + NAD(1-) -> carbon dioxide + isovaleryl-CoA(4-) + NADH(2-) in the mitochondrion. 2-oxoisovalerate dehydrogenase (acylating; 4-methyl-2-oxopentaoate), mitochondrial (EC 1.2.1, 1.2.1.25), encoded by (HGNC:2698 and HGNC:HGNC:987 and HGNC:986 and HGNC:HGNC:2898) or (HGNC:2698 and HGNC:HGNC:2898 and HGNC:HGNC:987 and HGNC:986).
- FAD + isovaleryl-CoA(4-) -> 3-methylbut-2-enoyl-CoA(4-) + FADH2(2-) in the mitochondrion. acyl-CoA dehydrogenase (isovaleryl-CoA), mitochondrial (EC 1.3.8.4, 1.3.8.7, 1.3.99.10), encoded by HGNC:6186.
- isovaleryl-CoA(4-) + coenzyme Q10 -> 3-methylbut-2-enoyl-CoA(4-) + ubiquinol-10 in the mitochondrion. 3-Methylbutanoyl-CoA:(acceptor) 2,3-oxidoreductase Valine, leucine and isoleucine degradation EC:1.3.99.10, encoded by HGNC:6186.
- 3-methyl-2-oxobutanoate + coenzyme A(4-) + NAD(1-) -> carbon dioxide + isobutyryl-CoA(4-) + NADH(2-) in the mitochondrion. 2-oxoisovalerate dehydrogenase (acylating; 3-methyl-2-oxobutanoate), mitochondrial (EC 1.2.1.25), encoded by (HGNC:2698 and HGNC:HGNC:987 and HGNC:986 and HGNC:HGNC:2898) or (HGNC:2698 and HGNC:HGNC:2898 and HGNC:HGNC:987 and HGNC:986).
- FAD + isobutyryl-CoA(4-) -> methacrylyl-CoA + FADH2(2-) in the mitochondrion. acyl-CoA dehydrogenase (isobutyryl-CoA), mitochondrial (EC 1.3.8, 1.3.99.3), encoded by HGNC:87 or HGNC:89.
- methacrylyl-CoA + water <-> 3-hydroxy-2-methylpropanoyl-CoA in the mitochondrion. 3-hydroxyacyl-CoA dehydratase (3-hydroxyisobutyryl-CoA) (mitochondria) (EC 4.2.1.17), encoded by HGNC:3151 or (HGNC:4801 and HGNC:4803).
- 3-hydroxy-2-methylpropanoyl-CoA + water -> 3-hydroxy-2-isobutyrate + coenzyme A(4-) + proton in the mitochondrion. 3-hydroxyisobutyryl-CoA hydrolase, mitochondrial (EC 3.1.2.4), no gene assigned.
- methacrylyl-CoA + water -> 3-hydroxy-2-methylpropanoyl-CoA(4-) in the mitochondrion. (S)-3-Hydroxyisobutyryl-CoA hydro-lyase Valine, leucine and isoleucine degradation EC:4.2.1.17, encoded by HGNC:3151 and HGNC:3247 and HGNC:4801.
- isobutyryl-CoA(4-) + coenzyme Q10 -> methacrylyl-CoA + ubiquinol-10 in the mitochondrion. 2-Methylpropanoyl-CoA:oxygen 2,3-oxidoreductase Valine, leucine and isoleucine degradation EC:1.3.99.2, encoded by HGNC:90.
- (R)-methylmalonyl-CoA(5-) <-> succinyl-CoA(5-) in the mitochondrion. methylmalonyl-CoA mutase (EC 5.4.99.2), encoded by HGNC:7526.
- acetoacetate + succinyl-CoA(5-) -> acetoacetyl-CoA(4-) + succinate(2-) in the mitochondrion. 3-oxoacid CoA-transferase (EC 2.8.3.5), encoded by HGNC:18606 or HGNC:8527.

Genes: HGNC:4803, HGNC:83, HGNC:93, HGNC:89, HGNC:91, HGNC:6186, HGNC:87, HGNC:3151, HGNC:4801, HGNC:3247, HGNC:4799, HGNC:4800, HGNC:4907, HGNC:976, HGNC:977, HGNC:6936, HGNC:6937, HGNC:890, HGNC:7150, HGNC:16732, HGNC:7526, HGNC:7179, HGNC:18606, HGNC:8527, HGNC:2698, HGNC:HGNC:987, HGNC:986, HGNC:HGNC:2898, HGNC:8653, HGNC:8654, HGNC:90, HGNC:403, HGNC:404, HGNC:407, HGNC:412, HGNC:877

Subsystem: Valine, leucine, and isoleucine metabolism